One subsystem of AGORA2 Enterococcus faecium E1050, a genome-scale metabolic model of Enterococcus faecium E1050, version 2.01: 22 reactions and 16 genes.

reaction | equation | compartment | EC | gene rule | PMID
Carbamoyl-Phosphate Synthase (Glutamine-Hydrolysing) | 2 ATP + L-glutamine + H2O + Bicarbonate → 2 ADP + Carbamoyl phosphate + L-glutamate + 2 H+ + phosphate | cytosol | 6.3.5.5 | 1138889.3.1359_1.peg or 1138889.3.1360_4.peg | -
aspartate carbamoyltransferase | L-aspartate + Carbamoyl phosphate → N-Carbamoyl-L-aspartate + H+ + phosphate | cytosol | 2.1.3.2 | 1138889.3.1362_5.peg | -
Dihydroorotase | (S)-dihydroorotate + H2O ⇌ N-Carbamoyl-L-aspartate + H+ | cytosol | 3.5.2.3 | 1138889.3.1361_6.peg | -
CTP Synthase (Glutamine) | ATP + L-glutamine + H2O + UTP → ADP + CTP + L-glutamate + 2 H+ + phosphate | cytosol | 6.3.4.2 | 1138889.3.2004_19.peg | -
Fumarate dependent DHORD | (S)-dihydroorotate + Fumarate → Orotate + Succinate | cytosol | 1.3.98.1 | 1138889.3.1284_9.peg | -
Orotidine-5-phosphate pyrophosphate phosphoribosyltransferase | Orotate + 5-Phospho-alpha-D-ribose 1-diphosphate → Orotidine 5-phosphate + Diphosphate | cytosol | 2.4.2.10 | 1138889.3.1355_13.peg | -
Orotidine-5-Phosphate Decarboxylase | H+ + Orotidine 5-phosphate → CO2 + UMP | cytosol | 4.1.1.23 | 1138889.3.1356_14.peg | -
Uridine Kinase (ATP:Uridine) | ATP + Uridine → ADP + H+ + UMP | cytosol | 2.7.1.213, 2.7.1.48 | OGQ_RS04405 | -
cytidine kinase (dCTP:Cytidine) | Cytidine + dCTP → CMP + dCDP + H+ | cytosol | 2.7.1.48 | OGQ_RS04405 | -
cytidine kinase (dUTP:Cytidine) | Cytidine + dUTP → CMP + dUDP + H+ | cytosol | 2.7.1.48 | OGQ_RS04405 | -
cytidine kinase (dATP:Cytidine) | Cytidine + dATP → CMP + dADP + H+ | cytosol | 2.7.1.48 | OGQ_RS04405 | -
cytidine kinase (dGTP:Cytidine) | Cytidine + dGTP → CMP + dGDP + H+ | cytosol | 2.7.1.48 | OGQ_RS04405 | -
cytidine kinase (dTTP:Cytidine) | Cytidine + dTTP → CMP + dTDP + H+ | cytosol | 2.7.1.48 | OGQ_RS04405 | -
uridine kinase (GTP:Uridine) | GTP + Uridine → GDP + H+ + UMP | cytosol | 2.7.1.48 | OGQ_RS04405 | -
uridine kinase (ITP:Uridine) | ITP(3-) + Uridine → H+ + IDP(3-) + UMP | cytosol | 2.7.1.48 | OGQ_RS04405 | -
uridine kinase (UTP:Uridine) | Uridine + UTP → H+ + UDP + UMP | cytosol | 2.7.1.48 | OGQ_RS04405 | -
uridine kinase (dCTP:Uridine) | dCTP + Uridine → dCDP + H+ + UMP | cytosol | 2.7.1.48 | OGQ_RS04405 | -
uridine kinase (dUTP:Uridine) | dUTP + Uridine → dUDP + H+ + UMP | cytosol | 2.7.1.48 | OGQ_RS04405 | -
uridine kinase (dATP:Uridine) | dATP + Uridine → dADP + H+ + UMP | cytosol | 2.7.1.48 | OGQ_RS04405 | -
uridine kinase (dGTP:Uridine) | dGTP + Uridine → dGDP + H+ + UMP | cytosol | 2.7.1.48 | OGQ_RS04405 | -
uridine kinase (dTTP:Uridine) | dTTP + Uridine → dTDP + H+ + UMP | cytosol | 2.7.1.48 | OGQ_RS04405 | -
yUMP synthetase | alpha-D-Ribose 5-phosphate + uracil ⇌ H2O + Pseudouridine 5-phosphate | cytosol | 4.2.1.70 | ((OGQ_RS04005 or OGQ_RS04850) and OGQ_RS08230) or ((OGQ_RS04395 or OGQ_RS16475) and unknown gene and OGQ_RS11165 and OGQ_RS09925 and unknown genes | -

Subsystem: Pyrimidine synthesis